Fatty acid degradation - Streptomyces sp. CFMR 7
KEGG pathway scz00071
Organism: Streptomyces sp. CFMR 7 (Prokaryotes > Bacteria > Actinomycetota > Streptomyces)
The steps and any description are KEGG's general ones. This genome's genes are matched to them by orthology.
Class: Metabolism > Lipid metabolism

## beta-Oxidation (module M00087, complete in this genome)
(1) Palmitoyl-CoA => trans-Hexadec-2-enoyl-CoA. Palmitoyl-CoA + FAD <=> trans-Hexadec-2-enoyl-CoA + FADH2 (R01279, EC 1.3.3.6, 1.3.8.7, 1.3.8.8). Catalysed by acyl-CoA oxidase: ABE83_31970, ABE83_03195, ABE83_33035, ABE83_24370; acyl-CoA dehydrogenase: ABE83_29590, ABE83_32135, ABE83_06695, ABE83_07930, ABE83_03390; long-chain-acyl-CoA dehydrogenase: ABE83_03835, ABE83_24205, ABE83_07230.
(2) trans-Hexadec-2-enoyl-CoA <=> (S)-3-Hydroxyhexadecanoyl-CoA. (S)-3-Hydroxyhexadecanoyl-CoA <=> trans-Hexadec-2-enoyl-CoA + H2O (R04738, EC 4.2.1.17). Catalysed by enoyl-CoA hydratase: ABE83_05030, ABE83_10310; 3-hydroxyacyl-CoA dehydrogenase / enoyl-CoA hydratase / 3-hydroxybutyryl-CoA epimerase: ABE83_07960, ABE83_07220, ABE83_03825.
(3) (S)-3-Hydroxyhexadecanoyl-CoA <=> 3-Oxopalmitoyl-CoA. (S)-3-Hydroxyhexadecanoyl-CoA + NAD+ <=> 3-Oxopalmitoyl-CoA + NADH + H+ (R04737, EC 1.1.1.35). Catalysed by 3-hydroxyacyl-CoA dehydrogenase / enoyl-CoA hydratase / 3-hydroxybutyryl-CoA epimerase: ABE83_07960, ABE83_07220, ABE83_03825.
(4) 3-Oxopalmitoyl-CoA <=> Tetradecanoyl-CoA + Acetyl-CoA. Tetradecanoyl-CoA + Acetyl-CoA <=> CoA + 3-Oxopalmitoyl-CoA (R03991, EC 2.3.1.16). Catalysed by acetyl-CoA acyltransferase: ABE83_06390, ABE83_26465.
(5) Tetradecanoyl-CoA => trans-Tetradec-2-enoyl-CoA. Tetradecanoyl-CoA + FAD <=> trans-Tetradec-2-enoyl-CoA + FADH2 (R03990, EC 1.3.3.6, 1.3.8.7, 1.3.8.8). Catalysed by acyl-CoA oxidase: ABE83_31970, ABE83_03195, ABE83_33035, ABE83_24370; acyl-CoA dehydrogenase: ABE83_29590, ABE83_32135, ABE83_06695, ABE83_07930, ABE83_03390; long-chain-acyl-CoA dehydrogenase: ABE83_03835, ABE83_24205, ABE83_07230.
(6) trans-Tetradec-2-enoyl-CoA <=> (S)-3-Hydroxytetradecanoyl-CoA. (S)-3-Hydroxytetradecanoyl-CoA <=> trans-Tetradec-2-enoyl-CoA + H2O (R04740, EC 4.2.1.17). Catalysed by enoyl-CoA hydratase: ABE83_05030, ABE83_10310; 3-hydroxyacyl-CoA dehydrogenase / enoyl-CoA hydratase / 3-hydroxybutyryl-CoA epimerase: ABE83_07960, ABE83_07220, ABE83_03825.
(7) (S)-3-Hydroxytetradecanoyl-CoA <=> 3-Oxotetradecanoyl-CoA. (S)-3-Hydroxytetradecanoyl-CoA + NAD+ <=> 3-Oxotetradecanoyl-CoA + NADH (R04739, EC 1.1.1.35). Catalysed by 3-hydroxyacyl-CoA dehydrogenase / enoyl-CoA hydratase / 3-hydroxybutyryl-CoA epimerase: ABE83_07960, ABE83_07220, ABE83_03825.
(8) 3-Oxotetradecanoyl-CoA <=> Lauroyl-CoA + Acetyl-CoA. Lauroyl-CoA + Acetyl-CoA <=> CoA + 3-Oxotetradecanoyl-CoA (R03858, EC 2.3.1.16). Catalysed by acetyl-CoA acyltransferase: ABE83_06390, ABE83_26465.
(9) Lauroyl-CoA => 2-trans-Dodecenoyl-CoA. Lauroyl-CoA + FAD <=> 2-trans-Dodecenoyl-CoA + FADH2 (R03857, EC 1.3.3.6, 1.3.8.7, 1.3.8.8). Catalysed by acyl-CoA oxidase: ABE83_31970, ABE83_03195, ABE83_33035, ABE83_24370; acyl-CoA dehydrogenase: ABE83_29590, ABE83_32135, ABE83_06695, ABE83_07930, ABE83_03390; long-chain-acyl-CoA dehydrogenase: ABE83_03835, ABE83_24205, ABE83_07230.
(10) 2-trans-Dodecenoyl-CoA <=> (S)-3-Hydroxydodecanoyl-CoA. (S)-3-Hydroxydodecanoyl-CoA <=> 2-trans-Dodecenoyl-CoA + H2O (R04170, EC 4.2.1.17). Catalysed by enoyl-CoA hydratase: ABE83_05030, ABE83_10310; 3-hydroxyacyl-CoA dehydrogenase / enoyl-CoA hydratase / 3-hydroxybutyryl-CoA epimerase: ABE83_07960, ABE83_07220, ABE83_03825.
(11) (S)-3-Hydroxydodecanoyl-CoA <=> 3-Oxododecanoyl-CoA. (S)-3-Hydroxydodecanoyl-CoA + NAD+ <=> 3-Oxododecanoyl-CoA + NADH + H+ (R04741, EC 1.1.1.35). Catalysed by 3-hydroxyacyl-CoA dehydrogenase / enoyl-CoA hydratase / 3-hydroxybutyryl-CoA epimerase: ABE83_07960, ABE83_07220, ABE83_03825.
(12) 3-Oxododecanoyl-CoA <=> Decanoyl-CoA + Acetyl-CoA. Decanoyl-CoA + Acetyl-CoA <=> CoA + 3-Oxododecanoyl-CoA (R04742, EC 2.3.1.16). Catalysed by acetyl-CoA acyltransferase: ABE83_06390, ABE83_26465.
(13) Decanoyl-CoA => trans-Dec-2-enoyl-CoA. Decanoyl-CoA + FAD <=> trans-Dec-2-enoyl-CoA + FADH2 (R04754, EC 1.3.3.6, 1.3.8.7, 1.3.8.8). Catalysed by acyl-CoA oxidase: ABE83_31970, ABE83_03195, ABE83_33035, ABE83_24370; acyl-CoA dehydrogenase: ABE83_29590, ABE83_32135, ABE83_06695, ABE83_07930, ABE83_03390; long-chain-acyl-CoA dehydrogenase: ABE83_03835, ABE83_24205, ABE83_07230.
(14) trans-Dec-2-enoyl-CoA <=> (S)-Hydroxydecanoyl-CoA. (S)-Hydroxydecanoyl-CoA <=> trans-Dec-2-enoyl-CoA + H2O (R04744, EC 4.2.1.17). Catalysed by enoyl-CoA hydratase: ABE83_05030, ABE83_10310; 3-hydroxyacyl-CoA dehydrogenase / enoyl-CoA hydratase / 3-hydroxybutyryl-CoA epimerase: ABE83_07960, ABE83_07220, ABE83_03825.
(15) (S)-Hydroxydecanoyl-CoA <=> 3-Oxodecanoyl-CoA. Reaction R04743. No gene is listed for this step.
(16) 3-Oxodecanoyl-CoA <=> Octanoyl-CoA + Acetyl-CoA. Octanoyl-CoA + Acetyl-CoA <=> CoA + 3-Oxodecanoyl-CoA (R03778, EC 2.3.1.16). Catalysed by acetyl-CoA acyltransferase: ABE83_06390, ABE83_26465.
(17) Octanoyl-CoA => trans-Oct-2-enoyl-CoA. Octanoyl-CoA + FAD <=> trans-Oct-2-enoyl-CoA + FADH2 (R03777, EC 1.3.3.6, 1.3.8.7, 1.3.8.8). Catalysed by acyl-CoA oxidase: ABE83_31970, ABE83_03195, ABE83_33035, ABE83_24370; acyl-CoA dehydrogenase: ABE83_29590, ABE83_32135, ABE83_06695, ABE83_07930, ABE83_03390; long-chain-acyl-CoA dehydrogenase: ABE83_03835, ABE83_24205, ABE83_07230.
(18) trans-Oct-2-enoyl-CoA <=> (S)-3-Hydroxyoctanoyl-CoA. (S)-3-Hydroxyoctanoyl-CoA <=> trans-Oct-2-enoyl-CoA + H2O (R04746, EC 4.2.1.17). Catalysed by enoyl-CoA hydratase: ABE83_05030, ABE83_10310; 3-hydroxyacyl-CoA dehydrogenase / enoyl-CoA hydratase / 3-hydroxybutyryl-CoA epimerase: ABE83_07960, ABE83_07220, ABE83_03825.
(19) (S)-3-Hydroxyoctanoyl-CoA <=> 3-Oxooctanoyl-CoA. (S)-3-Hydroxyoctanoyl-CoA + NAD+ <=> 3-Oxooctanoyl-CoA + NADH + H+ (R04745, EC 1.1.1.35). Catalysed by 3-hydroxyacyl-CoA dehydrogenase / enoyl-CoA hydratase / 3-hydroxybutyryl-CoA epimerase: ABE83_07960, ABE83_07220, ABE83_03825.
(20) 3-Oxooctanoyl-CoA <=> Hexanoyl-CoA + Acetyl-CoA. Hexanoyl-CoA + Acetyl-CoA <=> CoA + 3-Oxooctanoyl-CoA (R04747, EC 2.3.1.16). Catalysed by acetyl-CoA acyltransferase: ABE83_06390, ABE83_26465.
(21) Hexanoyl-CoA => trans-Hex-2-enoyl-CoA. Hexanoyl-CoA + FAD <=> trans-Hex-2-enoyl-CoA + FADH2 (R04751, EC 1.3.3.6, 1.3.8.7, 1.3.8.8). Catalysed by acyl-CoA oxidase: ABE83_31970, ABE83_03195, ABE83_33035, ABE83_24370; acyl-CoA dehydrogenase: ABE83_29590, ABE83_32135, ABE83_06695, ABE83_07930, ABE83_03390; long-chain-acyl-CoA dehydrogenase: ABE83_03835, ABE83_24205, ABE83_07230.
(22) trans-Hex-2-enoyl-CoA <=> (S)-Hydroxyhexanoyl-CoA. (S)-Hydroxyhexanoyl-CoA <=> trans-Hex-2-enoyl-CoA + H2O (R04749, EC 4.2.1.17). Catalysed by enoyl-CoA hydratase: ABE83_05030, ABE83_10310; 3-hydroxyacyl-CoA dehydrogenase / enoyl-CoA hydratase / 3-hydroxybutyryl-CoA epimerase: ABE83_07960, ABE83_07220, ABE83_03825.
(23) (S)-Hydroxyhexanoyl-CoA <=> 3-Oxohexanoyl-CoA. (S)-Hydroxyhexanoyl-CoA + NAD+ <=> 3-Oxohexanoyl-CoA + NADH + H+ (R04748, EC 1.1.1.35). Catalysed by 3-hydroxyacyl-CoA dehydrogenase / enoyl-CoA hydratase / 3-hydroxybutyryl-CoA epimerase: ABE83_07960, ABE83_07220, ABE83_03825.
(24) 3-Oxohexanoyl-CoA <=> Butanoyl-CoA + Acetyl-CoA. Acetyl-CoA + Butanoyl-CoA <=> CoA + 3-Oxohexanoyl-CoA (R01177, EC 2.3.1.16, 2.3.1.9). Catalysed by acetyl-CoA C-acetyltransferase: ABE83_21300, ABE83_34035, ABE83_26250, ABE83_07965, ABE83_27920, ABE83_05915, ABE83_10590, ABE83_07225, ABE83_22615, ABE83_03830; acetyl-CoA acyltransferase: ABE83_06390, ABE83_26465.
(25) Butanoyl-CoA => Crotonoyl-CoA. Butanoyl-CoA + FAD <=> FADH2 + Crotonoyl-CoA (R01175, EC 1.3.3.6, 1.3.8.7). Catalysed by acyl-CoA oxidase: ABE83_31970, ABE83_03195, ABE83_33035, ABE83_24370; acyl-CoA dehydrogenase: ABE83_29590, ABE83_32135, ABE83_06695, ABE83_07930, ABE83_03390.
(26) Crotonoyl-CoA <=> (S)-3-Hydroxybutanoyl-CoA. (S)-3-Hydroxybutanoyl-CoA <=> Crotonoyl-CoA + H2O (R03026, EC 4.2.1.17). Catalysed by enoyl-CoA hydratase: ABE83_05030, ABE83_10310; 3-hydroxyacyl-CoA dehydrogenase / enoyl-CoA hydratase / 3-hydroxybutyryl-CoA epimerase: ABE83_07960, ABE83_07220, ABE83_03825.
(27) (S)-3-Hydroxybutanoyl-CoA <=> Acetoacetyl-CoA. (S)-3-Hydroxybutanoyl-CoA + NAD+ <=> Acetoacetyl-CoA + NADH + H+ (R01975, EC 1.1.1.35). Catalysed by 3-hydroxyacyl-CoA dehydrogenase / enoyl-CoA hydratase / 3-hydroxybutyryl-CoA epimerase: ABE83_07960, ABE83_07220, ABE83_03825.
(28) Acetoacetyl-CoA <=> Acetyl-CoA. 2 Acetyl-CoA <=> CoA + Acetoacetyl-CoA (R00238, EC 2.3.1.16, 2.3.1.9). Catalysed by acetyl-CoA C-acetyltransferase: ABE83_21300, ABE83_34035, ABE83_26250, ABE83_07965, ABE83_27920, ABE83_05915, ABE83_10590, ABE83_07225, ABE83_22615, ABE83_03830; acetyl-CoA acyltransferase: ABE83_06390, ABE83_26465.

## Further reactions
  Hexadecanoic acid <=> Palmitoyl-CoA. ATP + Hexadecanoic acid + CoA <=> AMP + Palmitoyl-CoA + Diphosphate (R01280, EC 6.2.1.3). Catalysed by long-chain-fatty-acid---CoA ligase: ABE83_29575, ABE83_03090, ABE83_21305, ABE83_25335, ABE83_27325, ABE83_33965, ABE83_04515, ABE83_21240.
  (S)-3-Hydroxybutanoyl-CoA <=> (R)-3-Hydroxybutanoyl-CoA (R03276, EC 5.1.2.3). Catalysed by 3-hydroxyacyl-CoA dehydrogenase / enoyl-CoA hydratase / 3-hydroxybutyryl-CoA epimerase: ABE83_07960, ABE83_07220, ABE83_03825.
  Glutaryl-CoA => Crotonoyl-CoA. Glutaryl-CoA + FAD <=> FADH2 + Crotonoyl-CoA + CO2 (R02487, EC 1.3.8.6). Catalysed by glutaryl-CoA dehydrogenase: ABE83_29280.
  Primary alcohol <=> Aldehyde. Primary alcohol + NAD+ <=> Aldehyde + NADH + H+ (R00623, EC 1.1.1.1). Catalysed by S-(hydroxymethyl)glutathione dehydrogenase / alcohol dehydrogenase: ABE83_26480, ABE83_29510; alcohol dehydrogenase, propanol-preferring: ABE83_33115.
  Aldehyde <=> Fatty acid. Aldehyde + NAD+ + H2O <=> Fatty acid + NADH + H+ (R00631, EC 1.2.1.3). Catalysed by aldehyde dehydrogenase (NAD+): ABE83_20545, ABE83_29505, ABE83_24895, ABE83_30755, ABE83_20350, ABE83_12820, ABE83_26285.
  Oxidized rubredoxin => Reduced rubredoxin. 2 Reduced rubredoxin + NAD+ + H+ <=> 2 Oxidized rubredoxin + NADH (R02000, EC 1.18.1.3). Catalysed by 3-phenylpropionate/trans-cinnamate dioxygenase ferredoxin reductase component: ABE83_25825, ABE83_27445.

## Modules complete in this genome
  beta-Oxidation, acyl-CoA synthesis (M00086)
  beta-Oxidation (M00087)
